One subsystem of Model Exported from COBRA Toolbox (hongzhonglu/yeast_GEM_multi_omics_analysis), a genome-scale metabolic model of Saccharomyces cerevisiae S288C: 21 reactions and 11 genes.

reaction | equation | compartment | EC | gene rule | PMID
2-aceto-2-hydroxybutanoate synthase | 2-oxobutanoate + H+ + pyruvate => (S)-2-acetyl-2-hydroxybutanoate + CO2 | cytoplasm | - | (ILV6 [YCL009C] and ILV2 [YMR108W]) or ILV2 [YMR108W] | -
ketol-acid reductoisomerase (2-aceto-2-hydroxybutanoate) | (S)-2-acetyl-2-hydroxybutanoate + H+ + NADPH => (2R,3R)-2,3-dihydroxy-3-methylpentanoate + NADP(+) | cytoplasm | - | ILV5 [YLR355C] | -
dihydroxy-acid dehydratase (2,3-dihydroxy-3-methylpentanoate) | (2R,3R)-2,3-dihydroxy-3-methylpentanoate => (S)-3-methyl-2-oxopentanoate + H2O | cytoplasm | - | ILV3 [YJR016C] | -
isoleucine transaminase | 2-oxoglutarate + L-isoleucine <=> (S)-3-methyl-2-oxopentanoate + L-glutamate | cytoplasm | - | BAT1 [YHR208W] | -
leucine transaminase | 2-oxoglutarate + L-leucine <=> 4-methyl-2-oxopentanoate + L-glutamate | cytoplasm | - | BAT1 [YHR208W] | -
valine transaminase, mitochondiral | 2-oxoglutarate + L-valine <=> 3-methyl-2-oxobutanoate + L-glutamate | cytoplasm | - | BAT1 [YHR208W] | -
2-isopropylmalate synthase | 3-methyl-2-oxobutanoate + acetyl-CoA + H2O => 2-isopropylmalate + CoA + H+ | cytoplasm | - | LEU4 [YNL104C] | -
2-oxo-4-methyl-3-carboxypentanoate decarboxylation | (2S)-2-isopropyl-3-oxosuccinate + H+ => 4-methyl-2-oxopentanoate + CO2 | cytoplasm | - | - | -
3-isopropylmalate dehydratase | (2R,3S)-3-isopropylmalate <=> 2-isopropylmaleic acid + H2O | cytoplasm | - | LEU1 [YGL009C] | -
2-isopropylmalate hydratase | 2-isopropylmaleic acid + H2O <=> 2-isopropylmalate | cytoplasm | - | LEU1 [YGL009C] | -
3-isopropylmalate dehydrogenase | (2R,3S)-3-isopropylmalate + NAD => (2S)-2-isopropyl-3-oxosuccinate + H+ + NADH | cytoplasm | - | LEU2 [YCL018W] | -
2-oxo-4-methyl-3-carboxypentanoate decarboxylation | (2S)-2-isopropyl-3-oxosuccinate + H+ => 4-methyl-2-oxopentanoate + CO2 | cytoplasm | - | - | -
leucine transaminase | 2-oxoglutarate + L-leucine <=> 4-methyl-2-oxopentanoate + L-glutamate | cytoplasm | - | BAT2 [YJR148W] | -
isoleucine transaminase | 2-oxoglutarate + L-isoleucine <=> (S)-3-methyl-2-oxopentanoate + L-glutamate | cytoplasm | - | BAT2 [YJR148W] | -
valine transaminase | 2-oxoglutarate + L-valine <=> 3-methyl-2-oxobutanoate + L-glutamate | cytoplasm | - | BAT2 [YJR148W] | -
2-isopropylmalate synthase | 3-methyl-2-oxobutanoate + acetyl-CoA + H2O => 2-isopropylmalate + CoA + H+ | cytoplasm | - | LEU4 [YNL104C] or LEU9 [YOR108W] | -
acetolactate synthase | H+ + 2 pyruvate => 2-acetyllactic acid + CO2 | cytoplasm | - | (ILV6 [YCL009C] and ILV2 [YMR108W]) or ILV2 [YMR108W] | -
acetohydroxy acid isomeroreductase | 2-acetyllactic acid + H+ + NADPH => (R)-2,3-dihydroxy-3-methylbutanoate + NADP(+) | cytoplasm | - | ILV5 [YLR355C] | -
dihydroxy-acid dehydratase (2,3-dihydroxy-3-methylbutanoate) | (R)-2,3-dihydroxy-3-methylbutanoate => 3-methyl-2-oxobutanoate + H2O | cytoplasm | - | ILV3 [YJR016C] | -
(S)-Methylmalonate semialdehyde:NAD+ oxidoreductase | H2O + NAD + (S)-Methylmalonate semialdehyde <=> 2 H+ + NADH + Methylmalonate | cytoplasm | - | HFD1 [YMR110C] | -
(2R,3S)-3-methylmalate:NAD+ oxidoreductase | NAD + (2R,3S)-3-methylmalate => 2-oxobutanoate + CO2 + NADH | cytoplasm | - | - | -

Genes: ILV6, ILV2, LEU1, LEU4, LEU9, LEU2, ILV5, ILV3, BAT2, BAT1, HFD1

Subsystem: Valine, leucine and isoleucine metabolism